Cardiolipin Biosynthesis CL(8:0/18:0/a-21:0/25:0) (SMP0239508, PW241256)

Organism: Homo sapiens
Category: Metabolite Pathway / Metabolic

Description
Cardiolipin (CL) is an important component of the inner mitochondrial membrane where it constitutes about 20% of the total lipid composition. It is essential for the optimal function of numerous enzymes that are involved in mitochondrial energy metabolism (Wikipedia). Cardiolipin biosynthesis occurs mainly in the mitochondria, but there also exists an alternative synthesis route for CDP-diacylglycerol that takes place in the endoplasmic reticulum. This second route may supplement this pathway. All membrane-localized enzymes are coloured dark green in the image. First, dihydroxyacetone phosphate (or glycerone phosphate) from glycolysis is used by the cytosolic enzyme glycerol-3-phosphate dehydrogenase [NAD(+)] to synthesize sn-glycerol 3-phosphate. Second, the mitochondrial outer membrane enzyme glycerol-3-phosphate acyltransferase esterifies an acyl-group to the sn-1 position of sn-glycerol 3-phosphate to form 1-acyl-sn-glycerol 3-phosphate (lysophosphatidic acid or LPA). Third, the enzyme 1-acyl-sn-glycerol-3-phosphate acyltransferase converts LPA into phosphatidic acid (PA or 1,2-diacyl-sn-glycerol 3-phosphate) by esterifying an acyl-group to the sn-2 position of the glycerol backbone. PA is then transferred to the inner mitochondrial membrane to continue cardiolipin synthesis. Fourth, magnesium-dependent phosphatidate cytidylyltransferase catalyzes the conversion of PA into CDP-diacylglycerol. Fifth, CDP-diacylglycerol--glycerol-3-phosphate 3-phosphatidyltransferase synthesizes phosphatidylglycerophosphate (PGP). Sixth, phosphatidylglycerophosphatase and protein-tyrosine phosphatase dephosphorylates PGP to form phosphatidylglycerol (PG). Last, cardiolipin synthase catalyzes the synthesis of cardiolipin by transferring a phosphatidyl group from a second CDP-diacylglycerol to PG. It requires a divalent metal cation cofactor.

Proteins
Glycerol-3-phosphate dehydrogenase [NAD(+)], cytoplasmic (GPD1, P21695); 1-Acyl-sn-glycerol-3-phosphate acyltransferase epsilon (AGPAT5, Q9NUQ2); Phosphatidate cytidylyltransferase 2 (CDS2, O95674); CDP-diacylglycerol--glycerol-3-phosphate 3-phosphatidyltransferase, mitochondrial (PGS1, Q32NB8); Phosphatidylglycerophosphatase and protein-tyrosine phosphatase 1 (PTPMT1, Q8WUK0); Cardiolipin synthase (CRLS1, Q9UJA2); Glycerol-3-phosphate acyltransferase

Genes in the diagram
GPAM

Metabolites
Coenzyme A; Cytidine monophosphate; Cytidine triphosphate; Dihydroxyacetone phosphate; Glycerol 3-phosphate; Hydrogen Ion; LysoPA(8:0/0:0); NAD; NADH; Octanoyl-CoA; PA(8:0/18:0); PG(16:0/16:0); Phosphate; Pyrophosphate; Stearoyl-CoA; Water

Reactions among these elements
1. Dihydroxyacetone phosphate + NADH => Glycerol 3-phosphate + NAD; enzyme: Glycerol-3-phosphate dehydrogenase [NAD(+)], cytoplasmic (GPD1)
2. Octanoyl-CoA + Glycerol 3-phosphate => Coenzyme A + LysoPA(8:0/0:0); enzyme: Glycerol-3-phosphate acyltransferase (GPAM)
3. LysoPA(8:0/0:0) + Stearoyl-CoA => Coenzyme A + PA(8:0/18:0); enzyme: 1-Acyl-sn-glycerol-3-phosphate acyltransferase epsilon

References
PMID 16678169, PMID 21173190, PMID 22409430, PMID 16460752, PMID 24549054, PMID 7772607, PMID 14702039, PMID 17974005